Carbon fixation in photosynthetic organisms in Mycobacterium bovis BCG str. Korea 1168P
Subsystem of Path2Models BMID000000142369, a genome-scale metabolic model of Mycobacterium bovis BCG str. Korea 1168P. It holds 19 reactions and 17 genes.
The model assigns no subsystems; reactions are grouped by the KEGG pathway of their KEGG reaction, so a group may be only a fragment of its pathway. Arrows are two-way because the pipeline did not curate directions.

1. D-fructose-1,6-bisphosphate D-glyceraldehyde-3-phosphate-lyase (glycerone-phosphate-forming) (MNXR2184_i), EC 4.1.2.13
   D-fructofuranose 1,6-bisphosphate(4-) ⇌ D-glyceraldehyde 3-phosphate + glycerone phosphate  (intracellular)
   Genes: K60_003830

2. D-glyceraldehyde-3-phosphate:NAD+ oxidoreductase (phosphorylating) (MNXR2549_i), EC 1.2.1.12, 1.2.1.13, 1.2.1.59
   H(+) + NADH(2-) + 3-phosphonato-D-glyceroyl phosphate(4-) ⇌ D-glyceraldehyde 3-phosphate + NAD(+) + phosphate  (intracellular)
   Genes: K60_015380

3. D-glyceraldehyde-3-phosphate aldose-ketose-isomerase (MNXR5115_i), EC 5.3.1.1
   glycerone phosphate ⇌ D-glyceraldehyde 3-phosphate  (intracellular)
   Genes: K60_015400

4. Sedoheptulose-7-phosphate:D-glyceraldehyde-3-phosphate glycolaldehyde transferase (MNXR56324_i), EC 2.2.1.1
   sedoheptulose 7-phosphate(2-) + D-glyceraldehyde 3-phosphate ⇌ D-xylulose 5-phosphate(2-) + D-ribose 5-phosphate  (intracellular)
   Genes: K60_015550

5. D-ribose-5-phosphate aldose-ketose-isomerase (MNXR55894_i), EC 5.3.1.20, 5.3.1.6
   D-ribulose 5-phosphate(2-) ⇌ D-ribose 5-phosphate  (intracellular)
   Genes: K60_025600

6. D-Ribulose-5-phosphate 3-epimerase (MNXR4653_i), EC 5.1.3.1
   D-xylulose 5-phosphate(2-) ⇌ D-ribulose 5-phosphate(2-)  (intracellular)
   Genes: K60_015110

7. D-Fructose 6-phosphate:D-glyceraldehyde-3-phosphate glycolaldehyde transferase (MNXR35646_i), EC 2.2.1.1
   D-xylulose 5-phosphate(2-) + D-erythrose 4-phosphate(2-) ⇌ D-glyceraldehyde 3-phosphate + beta-D-fructofuranose 6-phosphate(2-)  (intracellular)
   Genes: K60_015550

8. D-glyceraldehyde-3-phosphate:NADP+ oxidoreductase (phosphorylating) (MNXR2550_i), EC 1.2.1.13, 1.2.1.59
   H(+) + 3-phosphonato-D-glyceroyl phosphate(4-) + NADPH ⇌ NADP(+) + D-glyceraldehyde 3-phosphate + phosphate  (intracellular)
   Genes: K60_015380

9. (S)-malate:NADP+ oxidoreductase (MNXR3468_i), EC 1.1.1.299, 1.1.1.82
   H(+) + oxaloacetate + NADPH ⇌ NADP(+) + (S)-malate  (intracellular)
   Genes: K60_013310

10. (S)-malate:NAD+ oxidoreductase (MNXR3464_i), EC 1.1.1.299, 1.1.1.37, 1.1.1.38
   H(+) + NADH(2-) + oxaloacetate ⇌ NAD(+) + (S)-malate  (intracellular)
   Genes: K60_013310

11. (S)-malate:NAD+ oxidoreductase (decarboxylating) (MNXR3470_i), EC 1.1.1.38, 1.1.1.39, 1.1.1.40, 4.1.1.3
   NAD(+) + (S)-malate ⇌ NADH(2-) + CO(2) + pyruvate  (intracellular)
   Genes: K60_024240

12. ATP:oxaloacetate carboxy-lyase (transphosphorylating;phosphoenolpyruvate-forming) (MNXR4383_i), EC 4.1.1.49
   CO(2) + ADP + phosphoenolpyruvate ⇌ ATP + oxaloacetate  (intracellular)
   Genes: K60_002320

13. phosphate:oxaloacetate carboxy-lyase (adding phosphate;phosphoenolpyruvate-forming) (MNXR4381_i), EC 4.1.1.31
   H(+) + oxaloacetate + phosphate ⇌ CO(2) + H2O + phosphoenolpyruvate  (intracellular)
   Genes: K60_002320

14. ATP:pyruvate,phosphate phosphotransferase (MNXR4389_i), EC 2.7.9.1
   pyruvate + ATP + phosphate ⇌ H(+) + diphosphate(3-) + AMP + phosphoenolpyruvate  (intracellular)
   Genes: K60_012130

15. L-Aspartate:2-oxoglutarate aminotransferase (MNXR32641_i), EC 2.6.1.1
   oxaloacetate + L-glutamate ⇌ 2-oxoglutarate + L-aspartate(1-)  (intracellular)
   Genes: K60_003570

16. L-Alanine:2-oxoglutarate aminotransferase (MNXR32635_i), EC 2.6.1.2
   pyruvate + L-glutamate ⇌ 2-oxoglutarate + L-alanine zwitterion  (intracellular)
   Genes: K60_003570 or K60_028760 or K60_028770

17. D-Fructose-1,6-bisphosphate 1-phosphohydrolase (MNXR39683_i), EC 3.1.3.11
   H2O + D-fructofuranose 1,6-bisphosphate(4-) ⇌ beta-D-fructofuranose 6-phosphate(2-) + phosphate  (intracellular)
   Genes: K60_011840 or K60_021080 or K60_031210

18. Sedoheptulose 1,7-bisphosphate D-glyceraldehyde-3-phosphate-lyase (MNXR2186_i), EC 4.1.2.-, 4.1.2.13
   D-erythrose 4-phosphate(2-) + glycerone phosphate ⇌ sedoheptulose 1,7-bisphosphate(4-)  (intracellular)
   Genes: K60_003830

19. ATP:3-phospho-D-glycerate 1-phosphotransferase (MNXR4189_i), EC 2.7.2.3
   3-phosphonato-D-glyceroyl phosphate(4-) + ADP ⇌ 3-phospho-D-glycerate + ATP  (intracellular)
   Genes: K60_015390